Fatty acid metabolism - Methanosarcina barkeri 3
KEGG pathway mbak01212
Organism: Methanosarcina barkeri 3 (Prokaryotes > Archaea > Methanobacteriota > Methanosarcina)
Genes are placed on KEGG's reference pathway by orthology. The organism may not use every step.
Class: Pathway map

[Reactions]
- Acetoacetyl-[acp] => (3R)-3-Hydroxybutanoyl-[acyl-carrier protein]. (3R)-3-Hydroxybutanoyl-[acyl-carrier protein] + NADP+ <=> Acetoacetyl-[acp] + NADPH + H+ (R04533, EC 1.1.1.100). Catalysed by 3-oxoacyl-[acyl-carrier protein] reductase: MSBR3_0299.
- 3-Oxohexanoyl-[acp] => (3R)-3-Hydroxyhexanoyl-[acyl-carrier protein]. (3R)-3-Hydroxyhexanoyl-[acyl-carrier protein] + NADP+ <=> 3-Oxohexanoyl-[acp] + NADPH + H+ (R04953, EC 1.1.1.100). Catalysed by 3-oxoacyl-[acyl-carrier protein] reductase: MSBR3_0299.
- 3-Oxooctanoyl-[acp] => (3R)-3-Hydroxyoctanoyl-[acyl-carrier protein]. (3R)-3-Hydroxyoctanoyl-[acyl-carrier protein] + NADP+ <=> 3-Oxooctanoyl-[acp] + NADPH + H+ (R04536, EC 1.1.1.100). Catalysed by 3-oxoacyl-[acyl-carrier protein] reductase: MSBR3_0299.
- 3-Oxodecanoyl-[acp] => (3R)-3-Hydroxydecanoyl-[acyl-carrier protein]. (3R)-3-Hydroxydecanoyl-[acyl-carrier protein] + NADP+ <=> 3-Oxodecanoyl-[acp] + NADPH (R04534, EC 1.1.1.100). Catalysed by 3-oxoacyl-[acyl-carrier protein] reductase: MSBR3_0299.
- 3-Oxododecanoyl-[acp] => (3R)-3-Hydroxydodecanoyl-[acyl-carrier protein]. (3R)-3-Hydroxydodecanoyl-[acyl-carrier protein] + NADP+ <=> 3-Oxododecanoyl-[acp] + NADPH + H+ (R04964, EC 1.1.1.100). Catalysed by 3-oxoacyl-[acyl-carrier protein] reductase: MSBR3_0299.
- 3-Oxotetradecanoyl-[acp] => (3R)-3-Hydroxytetradecanoyl-[acyl-carrier protein]. (3R)-3-Hydroxytetradecanoyl-[acyl-carrier protein] + NADP+ <=> 3-Oxotetradecanoyl-[acp] + NADPH + H+ (R04566, EC 1.1.1.100). Catalysed by 3-oxoacyl-[acyl-carrier protein] reductase: MSBR3_0299.
- 3-Oxohexadecanoyl-[acp] => (3R)-3-Hydroxypalmitoyl-[acyl-carrier protein]. (3R)-3-Hydroxypalmitoyl-[acyl-carrier protein] + NADP+ <=> 3-Oxohexadecanoyl-[acp] + NADPH + H+ (R04543, EC 1.1.1.100). Catalysed by 3-oxoacyl-[acyl-carrier protein] reductase: MSBR3_0299.
- 3-Oxohexanoyl-CoA <=> Butanoyl-CoA + Acetyl-CoA. Acetyl-CoA + Butanoyl-CoA <=> CoA + 3-Oxohexanoyl-CoA (R01177, EC 2.3.1.9). Catalysed by acetyl-CoA C-acetyltransferase: MSBR3_3069.
- Acetoacetyl-CoA <=> Acetyl-CoA. 2 Acetyl-CoA <=> CoA + Acetoacetyl-CoA (R00238, EC 2.3.1.9). Catalysed by acetyl-CoA C-acetyltransferase: MSBR3_3069.
- 3-Oxostearoyl-[acp] => (3R)-3-Hydroxyoctadecanoyl-[acyl-carrier protein]. 3-Oxostearoyl-[acp] + NADPH + H+ <=> (3R)-3-Hydroxyoctadecanoyl-[acyl-carrier protein] + NADP+ (R07763, EC 1.1.1.100). Catalysed by 3-oxoacyl-[acyl-carrier protein] reductase: MSBR3_0299.
